Aminobenzoate degradation in Escherichia coli DEC3E
Subsystem of AGORA2 Escherichia coli DEC3E, a genome-scale metabolic model of Escherichia coli DEC3E, version 2.01. It holds 4 reactions and 5 genes.

1. 4 hydroxybenzoate carboxy lyase phenol forming
   4-hydroxybenzoate + H+ ⇌ CO2 + Phenol  (cytosol)
   Genes: BC54_RS01340

2. 4-Nitrophenyl phosphate phosphohydrolase, EC 3.1.3.1, 3.1.3.2, 3.1.3.41
   4-nitrophenyl phosphate(2-) + H2O → H+ + phosphate + 4-Hydroxynitrobenzene, p-Nitrophenol  (cytosol)
   Genes: WP_000985542.1 or WP_000114286.1

3. ATP:anthranilate N-adenylyltransferase
   anthranilate + ATP ⇌ N-Adenylylanthranilate + Diphosphate  (cytosol)
   Genes: BC54_RS23790

4. Acylamide aminohydrolase, EC 3.5.1.4
   Benzamide + H2O → benzoate + Ammonium  (cytosol)
   Genes: BC54_RS23385